Pathway: Metabolic pathways - Mizuhopecten yessoensis (Yesso scallop) (part 9 of 11)
KEGG pathway myi01100
Organism: Mizuhopecten yessoensis (Yesso scallop) (Eukaryotes > Animals > other Protostomes > Mollusks)
Derived from the reference map by orthology, which does not show that the pathway is active here.

[Further reactions]
- Tetrahydrobiopterin <=> 4a-Hydroxytetrahydrobiopterin. L-Tyrosine + Tetrahydrobiopterin + Oxygen <=> 3,4-Dihydroxy-L-phenylalanine + 4a-Hydroxytetrahydrobiopterin (R07212, EC 1.14.16.2). Catalysed by tyrosine 3-monooxygenase: 110459086.
- Tetrahydrobiopterin <=> 4a-Hydroxytetrahydrobiopterin. L-Tryptophan + Tetrahydrobiopterin + Oxygen <=> 5-Hydroxy-L-tryptophan + 4a-Hydroxytetrahydrobiopterin (R07213, EC 1.14.16.4). Catalysed by tryptophan 5-monooxygenase: 110454322.
- Tetrahydrobiopterin <=> 6-(1'-Hydroxy-2'-oxopropyl)-tetrahydropterin. Tetrahydrobiopterin + NADP+ <=> 6-(1'-Hydroxy-2'-oxopropyl)-tetrahydropterin + NADPH + H+ (R11764, EC 1.1.1.21). Catalysed by aldehyde reductase: 110466386.
- 6-(1'-Hydroxy-2'-oxopropyl)-tetrahydropterin <=> 6-Pyruvoyltetrahydropterin. 6-(1'-Hydroxy-2'-oxopropyl)-tetrahydropterin + NADP+ <=> 6-Pyruvoyltetrahydropterin + NADPH + H+ (R11763, EC 1.1.1.153). Catalysed by sepiapterin reductase: 110454024, 110454028, 110460545, 110464714, 110464720, 110464721, 110464725, 110464726, 110464727, 110464729, 110464730, 110464731, 110464732, 110464734.
- Tetrahydrobiopterin <=> 7,8-Dihydrobiopterin. Tetrahydrobiopterin + NADP+ <=> 7,8-Dihydrobiopterin + NADPH + H+ (R11765, EC 1.5.1.3). Catalysed by dihydrofolate reductase: 110447015, 110466917, 110466922.
- Naringenin <=> Naringenin 7-O-beta-D-glucoside. Naringenin 7-O-beta-D-glucoside + H2O <=> Naringenin + beta-D-Glucose (R13081, EC 3.2.1.21). Catalysed by beta-glucosidase: 110451802, 110465383, 110465384.
- N-Acetylneuraminate <=> N-Acetyl-D-mannosamine. N-Acetylneuraminate <=> N-Acetyl-D-mannosamine + Pyruvate (R01811, EC 4.1.3.3). Catalysed by N-acetylneuraminate lyase: 110459656, 110467336, 110467362.
- Tyramine <=> 4-Hydroxyphenylacetaldehyde. Tyramine + H2O + Oxygen <=> 4-Hydroxyphenylacetaldehyde + Ammonia + Hydrogen peroxide (R02382, EC 1.4.3.21, 1.4.3.4). Catalysed by monoamine oxidase: 110440594, 110440759, 110441471, 110452665, 110453888, 110454725, 110464211, 110464212; primary-amine oxidase: 110467306.
- Very-long-chain acyl-CoA <=> Very-long-chain trans-2,3-dehydroacyl-CoA. Very-long-chain acyl-CoA + NADP+ <=> Very-long-chain trans-2,3-dehydroacyl-CoA + NADPH + H+ (R10828, EC 1.3.1.93). Catalysed by very-long-chain enoyl-CoA reductase: 110461543.
- 1,3-Diaminopropane <=> 3-Aminopropanal. 1,3-Diaminopropane + Oxygen + H2O <=> 3-Aminopropanal + Ammonia + Hydrogen peroxide (R03139, EC 1.4.3.21). Catalysed by primary-amine oxidase: 110467306.
- (S)-4-Hydroxymandelonitrile <=> Dhurrin. Dhurrin + H2O <=> (S)-4-Hydroxymandelonitrile + beta-D-Glucose (R10035, EC 3.2.1.21). Catalysed by beta-glucosidase: 110451802, 110465383, 110465384.
- Sphinganine <=> Sphinganine 1-phosphate. ATP + Sphinganine <=> ADP + Sphinganine 1-phosphate (R02976, EC 2.7.1.91). Catalysed by sphingosine kinase: 110446543.
- Sphinganine 1-phosphate <=> Ethanolamine phosphate. Sphinganine 1-phosphate <=> Ethanolamine phosphate + Hexadecanal (R02464, EC 4.1.2.27). Catalysed by sphinganine-1-phosphate aldolase: 110443498, 110458188.
- Ethanolamine phosphate <=> Acetaldehyde. Ethanolamine phosphate + H2O <=> Acetaldehyde + Ammonia + Orthophosphate (R00748, EC 4.2.3.2). Catalysed by ethanolamine-phosphate phospho-lyase: 110447364, 110451507.
- Sphinganine <=> Dihydroceramide. Dihydroceramide + H2O <=> Fatty acid + Sphinganine (R06518, EC 3.5.1.23). Catalysed by acid ceramidase: 110457570; neutral ceramidase: 110446450.
- Sphinganine <=> Sphinganine 1-phosphate. Sphinganine 1-phosphate + H2O <=> Sphinganine + Orthophosphate (R06520, EC 3.1.3.4). Catalysed by phospholipid phosphatase: 110450134, 110454946, 110456532, 110459111, 110466109; sphingosine-1-phosphate phosphatase 1: 110441852, 110446509.
- Phytosphingosine <=> Phytoceramide. Phytoceramide + H2O <=> Fatty acid + Phytosphingosine (R06528, EC 3.5.1.23). Catalysed by acid ceramidase: 110457570; neutral ceramidase: 110446450.
- N-Acylsphingosine <=> Ceramide 1-phosphate. ATP + N-Acylsphingosine <=> ADP + Ceramide 1-phosphate (R01495, EC 2.7.1.138). Catalysed by ceramide kinase: 110443540, 110443548, 110443726, 110443789, 110443793, 110452554, 110457812.
- N-Acylsphingosine <=> Sphingosine. Acyl-CoA + Sphingosine <=> CoA + N-Acylsphingosine (R01496, EC 2.3.1.291). Catalysed by sphingoid base N-palmitoyltransferase: 110442549, 110449442, 110449450, 110449461, 110463359, 110463365.
- Sphingosine <=> Sphingosine 1-phosphate. Sphingosine 1-phosphate + H2O <=> Sphingosine + Orthophosphate (R06521, EC 3.1.3.4). Catalysed by phospholipid phosphatase: 110450134, 110454946, 110456532, 110459111, 110466109; sphingosine-1-phosphate phosphatase 1: 110441852, 110446509.
- Sphingosine <=> Psychosine. Psychosine + H2O <=> D-Galactose + Sphingosine (R13179, EC 3.2.1.46). Catalysed by galactosylceramidase: 110460487.
- N-Acylsphingosine <=> Glucosylceramide. Glucosylceramide + H2O <=> D-Glucose + N-Acylsphingosine (R01498, EC 3.2.1.45). Catalysed by glucosylceramidase: 110443649, 110460173; non-lysosomal glucosylceramidase: 110462571.
- N-Acylsphingosine <=> Sphingomyelin. Sphingomyelin + H2O <=> N-Acylsphingosine + Choline phosphate (R02541, EC 3.1.4.12). Catalysed by sphingomyelin phosphodiesterase: 110445858; sphingomyelin phosphodiesterase 2: 110451562; sphingomyelin phosphodiesterase 4: 110445822.
- N-Acylsphingosine <=> Galactosylceramide. Galactosylceramide + H2O <=> D-Galactose + N-Acylsphingosine (R03617, EC 3.2.1.46). Catalysed by galactosylceramidase: 110460487.
- N-Acylsphingosine <=> Ceramide 1-phosphate. Ceramide 1-phosphate + H2O <=> N-Acylsphingosine + Orthophosphate (R06522, EC 3.1.3.4). Catalysed by phospholipid phosphatase: 110450134, 110454946, 110456532, 110459111, 110466109; sphingosine-1-phosphate phosphatase 1: 110441852, 110446509.
- S-(Hydroxymethyl)glutathione <=> S-Formylglutathione. S-(Hydroxymethyl)glutathione + NAD+ <=> S-Formylglutathione + NADH + H+ (R06983, EC 1.1.1.284). Catalysed by S-(hydroxymethyl)glutathione dehydrogenase / alcohol dehydrogenase: 110465605.
- S-Formylglutathione <=> Formate. S-Formylglutathione + H2O <=> Formate + Glutathione (R00527, EC 3.1.2.12). Catalysed by S-formylglutathione hydrolase: 110463227.
- (GlcNAc)2 (Man)5 (Asn)1 <=> (GlcNAc)3 (Man)5 (Asn)1. UDP-N-acetyl-D-glucosamine + G00012 <=> UDP + G00013 (R05983, EC 2.4.1.101). Catalysed by alpha-1,3-mannosyl-glycoprotein beta-1,2-N-acetylglucosaminyltransferase: 110446576, 110446577.
- (GalNAc)2 (GlcA)1 (S)2 <=> DWA-2. G12336 + H2O <=> DWA-2 + N-Acetylgalactosamine 4-sulfate (R07825, EC 3.2.1.35). Catalysed by hyaluronoglucosaminidase: 110450217.
- Molybdoenzyme molybdenum cofactor <=> Thio-molybdenum cofactor. Molybdoenzyme molybdenum cofactor + L-Cysteine + Reduced acceptor + H+ <=> Thio-molybdenum cofactor + L-Alanine + H2O + Acceptor (R11583, EC 2.8.1.9). Catalysed by molybdenum cofactor sulfurtransferase: 110445086.
- Dopamine <=> 3,4-Dihydroxyphenylacetaldehyde. Dopamine + H2O + Oxygen <=> 3,4-Dihydroxyphenylacetaldehyde + Ammonia + Hydrogen peroxide (R04300, EC 1.4.3.21, 1.4.3.4). Catalysed by monoamine oxidase: 110440594, 110440759, 110441471, 110452665, 110453888, 110454725, 110464211, 110464212; primary-amine oxidase: 110467306.
- 3-Methoxytyramine <=> 3-Methoxy-4-hydroxyphenylacetaldehyde. 3-Methoxytyramine + H2O + Oxygen <=> 3-Methoxy-4-hydroxyphenylacetaldehyde + Hydrogen peroxide + Ammonia (R04890, EC 1.4.3.4). Catalysed by monoamine oxidase: 110440594, 110440759, 110441471, 110452665, 110453888, 110454725, 110464211, 110464212.
- gamma-L-Glutamyl-L-cysteine <=> 5-Oxoproline + L-Cysteine (R02743, EC 4.3.2.9). Catalysed by gamma-glutamylcyclotransferase: 110466847, 110466858.
- 5-Oxoproline <=> L-Glutamate. ATP + 5-Oxoproline + 2 H2O <=> ADP + Orthophosphate + L-Glutamate (R00251, EC 3.5.2.9). Catalysed by 5-oxoprolinase (ATP-hydrolysing): 110446313.
- Propanoate <=> Propanoyl-CoA. ATP + Propanoate + CoA <=> AMP + Diphosphate + Propanoyl-CoA (R00925, EC 6.2.1.1, 6.2.1.17). Catalysed by acetyl-CoA synthetase: 110443575, 110445990; propionyl-CoA synthetase: 110446846.
- D-Tagatose 6-phosphate <=> D-Tagatose 1,6-bisphosphate. D-Tagatose 6-phosphate + ATP <=> D-Tagatose 1,6-bisphosphate + ADP (R03236, EC 2.7.1.11). Catalysed by 6-phosphofructokinase 1: 110463050.
- D-Tagatose 6-phosphate <=> D-Tagatose 1,6-bisphosphate. CTP + D-Tagatose 6-phosphate <=> CDP + D-Tagatose 1,6-bisphosphate (R03237, EC 2.7.1.11). Catalysed by 6-phosphofructokinase 1: 110463050.
- D-Tagatose 6-phosphate <=> D-Tagatose 1,6-bisphosphate. UTP + D-Tagatose 6-phosphate <=> UDP + D-Tagatose 1,6-bisphosphate (R03238, EC 2.7.1.11). Catalysed by 6-phosphofructokinase 1: 110463050.
- D-Tagatose 6-phosphate <=> D-Tagatose 1,6-bisphosphate. ITP + D-Tagatose 6-phosphate <=> IDP + D-Tagatose 1,6-bisphosphate (R03239, EC 2.7.1.11). Catalysed by 6-phosphofructokinase 1: 110463050.
- D-myo-Inositol 1,4,5-trisphosphate <=> 1D-myo-Inositol 1,4-bisphosphate. D-myo-Inositol 1,4,5-trisphosphate + H2O <=> 1D-myo-Inositol 1,4-bisphosphate + Orthophosphate (R03394, EC 3.1.3.56). Catalysed by inositol polyphosphate 5-phosphatase INPP5A: 110460473; inositol polyphosphate 5-phosphatase INPP5J/K: 110465857.
- 1D-myo-Inositol 1,4-bisphosphate <=> myo-Inositol 4-phosphate. 1D-myo-Inositol 1,4-bisphosphate + H2O <=> myo-Inositol 4-phosphate + Orthophosphate (R03393, EC 3.1.3.57). Catalysed by inositol polyphosphate 1-phosphatase: 110465129.
- myo-Inositol 4-phosphate <=> myo-Inositol. myo-Inositol 4-phosphate + H2O <=> myo-Inositol + Orthophosphate (R01186, EC 3.1.3.25). Catalysed by myo-inositol-1(or 4)-monophosphatase: 110446285.
- D-myo-Inositol 1,4,5-trisphosphate <=> 1D-myo-Inositol 1,3,4,5-tetrakisphosphate. 1D-myo-Inositol 1,3,4,5-tetrakisphosphate + H2O <=> D-myo-Inositol 1,4,5-trisphosphate + Orthophosphate (R03434, EC 3.1.3.62). Catalysed by multiple inositol-polyphosphate phosphatase / 2,3-bisphosphoglycerate 3-phosphatase: 110441115, 110441361, 110441363, 110456990, 110466319.
- 1D-myo-Inositol 1,3,4,5-tetrakisphosphate <=> 1D-myo-Inositol 1,3,4-trisphosphate. ATP + 1D-myo-Inositol 1,3,4-trisphosphate <=> ADP + 1D-myo-Inositol 1,3,4,5-tetrakisphosphate (R03428, EC 2.7.1.159). Catalysed by inositol-1,3,4-trisphosphate 5/6-kinase / inositol-tetrakisphosphate 1-kinase: 110440574.
- D-myo-Inositol 1,4,5-trisphosphate <=> 1D-myo-Inositol 1,4,5,6-tetrakisphosphate. ATP + D-myo-Inositol 1,4,5-trisphosphate <=> ADP + 1D-myo-Inositol 1,4,5,6-tetrakisphosphate (R05800, EC 2.7.1.151). Catalysed by inositol-polyphosphate multikinase: 110449876.
- 1D-myo-Inositol 1,4,5,6-tetrakisphosphate <=> 1D-myo-Inositol 1,3,4,5,6-pentakisphosphate. ATP + 1D-myo-Inositol 1,4,5,6-tetrakisphosphate <=> ADP + 1D-myo-Inositol 1,3,4,5,6-pentakisphosphate (R05801, EC 2.7.1.151). Catalysed by inositol-polyphosphate multikinase: 110449876.
- Putrescine <=> 4-Aminobutyraldehyde. Putrescine + Oxygen + H2O <=> 4-Aminobutyraldehyde + Ammonia + Hydrogen peroxide (R01151, EC 1.4.3.22). Catalysed by diamine oxidase: 110451868, 110456357, 110456359, 110456366, 110456370, 110458341, 110463954.
- 4-Aminobutyraldehyde <=> 4-Aminobutanoate. 4-Aminobutyraldehyde + NADP+ + H2O <=> 4-Aminobutanoate + NADPH + H+ (R01986, EC 1.2.1.3). Catalysed by aldehyde dehydrogenase (NAD+): 110442994, 110445647, 110454302, 110458028, 110458317; aldehyde dehydrogenase family 9 member A1: 110463364; aldehyde dehydrogenase family 7 member A1: 110455019.
- 4-Aminobutyraldehyde <=> 4-Aminobutanoate. 4-Aminobutyraldehyde + NAD+ + H2O <=> 4-Aminobutanoate + NADH + H+ (R02549, EC 1.2.1.3). Catalysed by aldehyde dehydrogenase (NAD+): 110442994, 110445647, 110454302, 110458028, 110458317; aldehyde dehydrogenase family 9 member A1: 110463364; aldehyde dehydrogenase family 7 member A1: 110455019.
- N-Methylputrescine <=> 1-Methylpyrrolinium. N-Methylputrescine + Oxygen + H+ <=> 1-Methylpyrrolinium + Hydrogen peroxide + Ammonia (R04027, EC 1.4.3.21). Catalysed by primary-amine oxidase: 110467306.
- Putrescine <=> N-Acetylputrescine. Acetyl-CoA + Putrescine <=> CoA + N-Acetylputrescine (R01154, EC 2.3.1.57). Catalysed by diamine N-acetyltransferase: 110455895, 110458376, 110458385, 110458395, 110462433, 110465284.
- Spermidine <=> Spermine. S-Adenosylmethioninamine + Spermidine <=> 5'-Methylthioadenosine + Spermine (R02869, EC 2.5.1.22). Catalysed by spermine synthase: 110453256.
- Spermidine <=> Putrescine. Spermidine + Oxygen + H2O <=> Putrescine + 3-Aminopropanal + Hydrogen peroxide (R09077, EC 1.5.3.17). Catalysed by polyamine oxidase: 110458005.
- 5-Hydroxy-L-tryptophan <=> 5-Hydroxy-N-formylkynurenine. 5-Hydroxy-L-tryptophan + Oxygen <=> 5-Hydroxy-N-formylkynurenine (R02702, EC 1.13.11.52). Catalysed by indoleamine 2,3-dioxygenase: 110441193, 110450994, 110450995, 110450996, 110461080.
- 5-Hydroxy-N-formylkynurenine <=> 5-Hydroxykynurenine. 5-Hydroxy-N-formylkynurenine + H2O <=> 5-Hydroxykynurenine + Formate (R04911, EC 3.5.1.9). Catalysed by arylformamidase: 110456887, 110457494.
- L-Noradrenaline <=> 3,4-Dihydroxymandelaldehyde. L-Noradrenaline + H2O + Oxygen <=> 3,4-Dihydroxymandelaldehyde + Ammonia + Hydrogen peroxide (R02532, EC 1.4.3.4). Catalysed by monoamine oxidase: 110440594, 110440759, 110441471, 110452665, 110453888, 110454725, 110464211, 110464212.
- 3,4-Dihydroxymandelaldehyde <=> L-Adrenaline. L-Adrenaline + H2O + Oxygen <=> 3,4-Dihydroxymandelaldehyde + Methylamine + Hydrogen peroxide (R02919, EC 1.4.3.4). Catalysed by monoamine oxidase: 110440594, 110440759, 110441471, 110452665, 110453888, 110454725, 110464211, 110464212.
- L-Metanephrine <=> 3-Methoxy-4-hydroxyphenylglycolaldehyde. L-Metanephrine + H2O + Oxygen <=> 3-Methoxy-4-hydroxyphenylglycolaldehyde + Hydrogen peroxide + Methylamine (R04894, EC 1.4.3.4). Catalysed by monoamine oxidase: 110440594, 110440759, 110441471, 110452665, 110453888, 110454725, 110464211, 110464212.
- 3,4-Dihydroxymandelaldehyde <=> 3,4-Dihydroxyphenylethyleneglycol. 3,4-Dihydroxyphenylethyleneglycol + NAD+ <=> 3,4-Dihydroxymandelaldehyde + NADH + H+ (R04880, EC 1.1.1.1). Catalysed by S-(hydroxymethyl)glutathione dehydrogenase / alcohol dehydrogenase: 110465605.
- L-Normetanephrine <=> 3-Methoxy-4-hydroxyphenylglycolaldehyde. L-Normetanephrine + H2O + Oxygen <=> 3-Methoxy-4-hydroxyphenylglycolaldehyde + Ammonia + Hydrogen peroxide (R04893, EC 1.4.3.4). Catalysed by monoamine oxidase: 110440594, 110440759, 110441471, 110452665, 110453888, 110454725, 110464211, 110464212.
- L-Glutamate 5-semialdehyde <=> L-Glutamate. L-Glutamate 5-semialdehyde + NAD+ + H2O <=> L-Glutamate + NADH + H+ (R00245, EC 1.2.1.88). Catalysed by 1-pyrroline-5-carboxylate dehydrogenase: 110440488.
- 3'-Phosphoadenylyl sulfate <=> Adenylyl sulfate. 3'-Phosphoadenylyl sulfate + H2O <=> Adenylyl sulfate + Orthophosphate (R00508, EC 3.1.3.7). Catalysed by 3'(2'), 5'-bisphosphate nucleotidase: 110466079; Golgi-resident PAP phosphatase: 110457545.
- D-Galactose <=> Galactitol. D-Galactose + NADH + H+ <=> Galactitol + NAD+ (R01093, EC 1.1.1.21). Catalysed by aldehyde reductase: 110466386.
- D-Galactose <=> Galactitol. D-Galactose + NADPH + H+ <=> Galactitol + NADP+ (R01095, EC 1.1.1.21). Catalysed by aldehyde reductase: 110466386.
- UDP-alpha-D-galactose <=> Lactose. UDP-alpha-D-galactose + D-Glucose <=> UDP + Lactose (R00503, EC 2.4.1.22). Catalysed by beta-1,4-galactosyltransferase 2: 110446269.
- Lactose <=> alpha-D-Glucose + D-Galactose. Lactose + H2O <=> alpha-D-Glucose + D-Galactose (R01678, EC 3.2.1.108, 3.2.1.23). Catalysed by lactase-phlorizin hydrolase: 110453818; beta-galactosidase: 110454017, 110454023, 110454035.
- 1-Alkyl-2-acylglycerol <=> 1-Alkyl-2-acylglycerophosphoethanolamine. CDP-ethanolamine + 1-Alkyl-2-acylglycerol <=> CMP + 1-Alkyl-2-acylglycerophosphoethanolamine (R06364, EC 2.7.8.1). Catalysed by ethanolaminephosphotransferase: 110454549; choline/ethanolamine phosphotransferase: 110453160.
- sn-Glycerol 3-phosphate <=> Glycerone phosphate. sn-Glycerol 3-phosphate + NAD+ <=> Glycerone phosphate + NADH + H+ (R00842, EC 1.1.1.8). Catalysed by glycerol-3-phosphate dehydrogenase (NAD+): 110460338.
- sn-Glycerol 3-phosphate <=> Glycerol. ATP + Glycerol <=> ADP + sn-Glycerol 3-phosphate (R00847, EC 2.7.1.30). Catalysed by glycerol kinase: 110441336, 110455153.
- sn-Glycerol 3-phosphate <=> Glycerone phosphate. sn-Glycerol 3-phosphate + FAD <=> Glycerone phosphate + FADH2 (R00848, EC 1.1.5.3). Catalysed by glycerol-3-phosphate dehydrogenase: 110449249.
- Acylglycerone phosphate <=> O-Alkylglycerone phosphate. Acylglycerone phosphate + Long-chain alcohol <=> O-Alkylglycerone phosphate + Long-chain acid anion (R04311, EC 2.5.1.26). Catalysed by alkyldihydroxyacetonephosphate synthase: 110456220.
- 1-Alkyl-2-acetyl-sn-glycerol <=> 2-Acetyl-1-alkyl-sn-glycero-3-phosphocholine. CDP-choline + 1-Alkyl-2-acetyl-sn-glycerol <=> CMP + 2-Acetyl-1-alkyl-sn-glycero-3-phosphocholine (R04321, EC 2.7.8.2). Catalysed by choline/ethanolamine phosphotransferase: 110453160.
- 2-Acetyl-1-alkyl-sn-glycero-3-phosphocholine <=> 1-Organyl-2-lyso-sn-glycero-3-phosphocholine. Acetyl-CoA + 1-Organyl-2-lyso-sn-glycero-3-phosphocholine <=> CoA + 2-Acetyl-1-alkyl-sn-glycero-3-phosphocholine (R03437, EC 2.3.1.67). Catalysed by lysophosphatidylcholine acyltransferase / lyso-PAF acetyltransferase: 110443813.
- 1-Organyl-2-lyso-sn-glycero-3-phosphocholine <=> 1-Radyl-2-acyl-sn-glycero-3-phosphocholine. Acyl-CoA + 1-Organyl-2-lyso-sn-glycero-3-phosphocholine <=> CoA + 1-Radyl-2-acyl-sn-glycero-3-phosphocholine (R03438, EC 2.3.1.23). Catalysed by lysophosphatidylcholine acyltransferase / lyso-PAF acetyltransferase: 110443813.
- 1-Organyl-2-lyso-sn-glycero-3-phosphocholine <=> 1-Radyl-2-acyl-sn-glycero-3-phosphocholine. 1-Radyl-2-acyl-sn-glycero-3-phosphocholine + H2O <=> 1-Organyl-2-lyso-sn-glycero-3-phosphocholine + Carboxylate (R07387, EC 3.1.1.4). Catalysed by secretory phospholipase A2: 110441292, 110447078, 110450227, 110453547, 110456877, 110457150, 110458383, 110458577, 110467353; phospholipase B1, membrane-associated: 110455531, 110460882; cytosolic phospholipase A2: 110451342, 110452243, 110455901; calcium-independent phospholipase A2: 110446157; HRAS-like suppressor 3: 110448964, 110450514, 110451019, 110464866, 110464887, 110467424, 110467455, 110467458, 110467460.
- 2-Acetyl-1-alkyl-sn-glycero-3-phosphocholine <=> 1-Organyl-2-lyso-sn-glycero-3-phosphocholine. 2-Acetyl-1-alkyl-sn-glycero-3-phosphocholine + H2O <=> 1-Organyl-2-lyso-sn-glycero-3-phosphocholine + Acetate (R04452, EC 3.1.1.47). Catalysed by platelet-activating factor acetylhydrolase: 110457333; platelet-activating factor acetylhydrolase IB subunit alpha: 110455567; platelet-activating factor acetylhydrolase IB subunit beta/gamma: 110464837.
- 1,2-Diacyl-sn-glycerol <=> Phosphatidate. ATP + 1,2-Diacyl-sn-glycerol <=> ADP + Phosphatidate (R02240, EC 2.7.1.107). Catalysed by diacylglycerol kinase (ATP): 110445359, 110451942, 110460777, 110461131, 110465911.
- N-Acetyl-D-glucosamine 6-phosphate <=> D-Glucosamine 6-phosphate. N-Acetyl-D-glucosamine 6-phosphate + H2O <=> D-Glucosamine 6-phosphate + Acetate (R02059, EC 3.5.1.25). Catalysed by N-acetylglucosamine-6-phosphate deacetylase: 110461126.
- cis-4-Hydroxy-D-proline <=> 1-Pyrroline-4-hydroxy-2-carboxylate. cis-4-Hydroxy-D-proline + Oxygen <=> 1-Pyrroline-4-hydroxy-2-carboxylate + Hydrogen peroxide (R04221, EC 1.4.3.3). Catalysed by D-amino-acid oxidase: 110445951, 110456851.
- 3-(Methylthio)propanoate <=> 1,2-Dihydroxy-5-(methylthio)pent-1-en-3-one. 1,2-Dihydroxy-5-(methylthio)pent-1-en-3-one + Oxygen <=> 3-(Methylthio)propanoate + Formate + CO (R07363, EC 1.13.11.53). Catalysed by 1,2-dihydroxy-3-keto-5-methylthiopentene dioxygenase: 110452000.
- Phytic acid <=> 1-Diphosinositol pentakisphosphate. ATP + Phytic acid <=> ADP + 1-Diphosinositol pentakisphosphate (R05799, EC 2.7.4.24). Catalysed by inositol-hexakisphosphate/diphosphoinositol-pentakisphosphate 1-kinase: 110441581, 110458782.
- 1-Diphosinositol pentakisphosphate <=> 1D-myo-Inositol 1,5-bis(diphosphate) 2,3,4,6-tetrakisphosphate. ATP + 1-Diphosinositol pentakisphosphate <=> ADP + 1D-myo-Inositol 1,5-bis(diphosphate) 2,3,4,6-tetrakisphosphate (R10548, EC 2.7.4.21). Catalysed by inositol-hexakisphosphate 5-kinase: 110445315, 110452837, 110461778.
- Phytic acid <=> 5-PP-InsP5. ATP + Phytic acid <=> ADP + 5-PP-InsP5 (R09087, EC 2.7.4.21). Catalysed by inositol-hexakisphosphate 5-kinase: 110445315, 110452837, 110461778.
- 5-PP-InsP5 <=> 1D-myo-Inositol 1,5-bis(diphosphate) 2,3,4,6-tetrakisphosphate. ATP + 5-PP-InsP5 <=> ADP + 1D-myo-Inositol 1,5-bis(diphosphate) 2,3,4,6-tetrakisphosphate (R08964, EC 2.7.4.24). Catalysed by inositol-hexakisphosphate/diphosphoinositol-pentakisphosphate 1-kinase: 110441581, 110458782.
- 1-Acylglycerol <=> 1-Acyl-sn-glycerol 3-phosphate. ATP + 1-Acylglycerol <=> ADP + 1-Acyl-sn-glycerol 3-phosphate (R02757, EC 2.7.1.94). Catalysed by acylglycerol kinase: 110441391.
- 1-Acylglycerol <=> 1,2-Diacyl-sn-glycerol. Acyl-CoA + 1-Acylglycerol <=> CoA + 1,2-Diacyl-sn-glycerol (R03755, EC 2.3.1.22). Catalysed by 2-acylglycerol O-acyltransferase 1: 110463449.
- 1-Acylglycerol <=> 1,2-Diacyl-sn-glycerol. 2,3-Dehydroacyl-CoA + 1-Acylglycerol <=> CoA + 1,2-Diacyl-sn-glycerol (R03756, EC 2.3.1.22). Catalysed by 2-acylglycerol O-acyltransferase 1: 110463449.
- Globotriaosylceramide <=> Globoside. H2O + Globoside <=> N-Acetyl-D-galactosamine + Globotriaosylceramide (R05963, EC 3.2.1.52). Catalysed by hexosaminidase: 110445287, 110445288, 110446327, 110447083, 110447823, 110451484, 110451485, 110457488, 110457498, 110460050, 110460862, 110462277, 110464940.
- IV4-alpha-Gal-Gb4Cer <=> NORint. UDP-N-acetyl-D-galactosamine + IV4-alpha-Gal-Gb4Cer <=> UDP + NORint (R11379, EC 2.4.1.79). Catalysed by galactosylgalactosylglucosylceramide beta-D-acetylgalactosaminyltransferase: 110441288, 110452220, 110453853, 110460297, 110463413.
- GM2 <=> GM1. GM1 + H2O <=> GM2 + D-Galactose (R06010, EC 3.2.1.23). Catalysed by beta-galactosidase: 110454017, 110454023, 110454035.
- GM3 <=> GM2. GM2 + H2O <=> GM3 + N-Acetyl-D-galactosamine (R06004, EC 3.2.1.52). Catalysed by hexosaminidase: 110445287, 110445288, 110446327, 110447083, 110447823, 110451484, 110451485, 110457488, 110457498, 110460050, 110460862, 110462277, 110464940.
- Phosphatidylethanolamine <=> Phosphatidate. Phosphatidylethanolamine + H2O <=> Ethanolamine + Phosphatidate (R02051, EC 3.1.4.4). Catalysed by phospholipase D1/2: 110454166; phospholipase D3/4: 110446465.
- Phosphatidylethanolamine <=> Phosphatidylserine. Phosphatidylethanolamine + L-Serine <=> Phosphatidylserine + Ethanolamine (R07376, EC 2.7.8.29). Catalysed by phosphatidylserine synthase 2: 110452045, 110458923.
- CDP-diacylglycerol <=> Phosphatidylglycerophosphate. CDP-diacylglycerol + sn-Glycerol 3-phosphate <=> CMP + Phosphatidylglycerophosphate (R01801, EC 2.7.8.5). Catalysed by CDP-diacylglycerol---glycerol-3-phosphate 3-phosphatidyltransferase: 110452228.
- CDP-diacylglycerol + Phosphatidylglycerol <=> Cardiolipin. Phosphatidylglycerol + CDP-diacylglycerol <=> Cardiolipin + CMP (R02030, EC 2.7.8.41). Catalysed by cardiolipin synthase (CMP-forming): 110467246.
- D-Glucose 6-phosphate <=> D-Glucose. ATP + D-Glucose <=> ADP + D-Glucose 6-phosphate (R00299, EC 2.7.1.1). Catalysed by hexokinase: 110441973, 110461639, 110462998.
- D-Glucose 6-phosphate <=> D-Glucose. D-Glucose 6-phosphate + H2O <=> D-Glucose + Orthophosphate (R00303, EC 3.1.3.9). Catalysed by glucose-6-phosphatase: 110445661.
- D-Glucose 6-phosphate <=> D-Fructose 6-phosphate (R00771, EC 5.3.1.9). Catalysed by glucose-6-phosphate isomerase: 110448191.
- D-Glucose 6-phosphate <=> 1D-myo-Inositol 3-phosphate (R07324, EC 5.5.1.4). Catalysed by myo-inositol-1-phosphate synthase: 110465785.
- D-Ornithine <=> 5-Amino-2-oxopentanoic acid. D-Ornithine + H2O + Oxygen <=> 5-Amino-2-oxopentanoic acid + Ammonia + Hydrogen peroxide (R02457, EC 1.4.3.3). Catalysed by D-amino-acid oxidase: 110445951, 110456851.
- Lactosylceramide <=> Glucosylceramide. Lactosylceramide + H2O <=> Glucosylceramide + D-Galactose (R03355, EC 3.2.1.23). Catalysed by beta-galactosidase: 110454017, 110454023, 110454035.
- Lactosylceramide <=> Lactosylceramide sulfate. 3'-Phosphoadenylyl sulfate + Lactosylceramide <=> Adenosine 3',5'-bisphosphate + Lactosylceramide sulfate (R12960, EC 2.8.2.11). Catalysed by galactosylceramide sulfotransferase: 110441725, 110442598, 110460715.
- Lactosylceramide sulfate <=> Gangliotriaosylceramide-II3 sulfate. Gangliotriaosylceramide-II3 sulfate + H2O <=> Lactosylceramide sulfate + N-Acetyl-D-galactosamine (R12963, EC 3.2.1.52). Catalysed by hexosaminidase: 110445287, 110445288, 110446327, 110447083, 110447823, 110451484, 110451485, 110457488, 110457498, 110460050, 110460862, 110462277, 110464940.
- Glutathione <=> Cys-Gly. Glutathione + H2O <=> Cys-Gly + L-Glutamate (R00494, EC 3.4.19.13). Catalysed by gamma-glutamyltranspeptidase / glutathione hydrolase: 110446456; gamma-glutamyltranspeptidase / glutathione hydrolase / leukotriene-C4 hydrolase: 110441473, 110443198, 110450105, 110450110, 110464276.
- Cys-Gly <=> Glycine + L-Cysteine. Cys-Gly + H2O <=> L-Cysteine + Glycine (R00899, EC 3.4.11.1, 3.4.11.2). Catalysed by leucyl aminopeptidase: 110455391; aminopeptidase N: 110452577, 110456926, 110457967; cytosol aminopeptidase: 110462343.
- Glutathione <=> (5-L-Glutamyl)-L-amino acid. Glutathione + L-Amino acid <=> Cys-Gly + (5-L-Glutamyl)-L-amino acid (R01262, EC 2.3.2.2). Catalysed by gamma-glutamyltranspeptidase / glutathione hydrolase: 110446456; gamma-glutamyltranspeptidase / glutathione hydrolase / leukotriene-C4 hydrolase: 110441473, 110443198, 110450105, 110450110, 110464276.
- (5-L-Glutamyl)-L-amino acid <=> 5-Oxoproline. (5-L-Glutamyl)-L-amino acid <=> 5-Oxoproline + L-Amino acid (R03749, EC 4.3.2.9). Catalysed by gamma-glutamylcyclotransferase: 110466847, 110466858.
- Glutathione <=> R-S-Glutathione. RX + Glutathione <=> Halide + R-S-Glutathione (R03522, EC 2.5.1.18). Catalysed by glutathione S-transferase: 110445558, 110445559, 110445896, 110447194, 110449441, 110451393, 110452473, 110453625, 110453794, 110457434, 110460129, 110460705, 110461157, 110461360, 110463332, 110464160, 110465685, 110466835; prostaglandin-H2 D-isomerase / glutathione transferase: 110440743, 110452991, 110454932, 110455047, 110455126, 110463325, 110463331, 110466265, 110466267, 110466268, 110466278, 110466280, 110466284; glutathione S-transferase kappa 1: 110440526; glutathione dehydrogenase/transferase: 110441083; glutathione S-transferase P: 110458275.
- R-S-Glutathione <=> R-S-Cysteinylglycine. R-S-Glutathione + H2O <=> R-S-Cysteinylglycine + L-Glutamate (R03916, EC 2.3.2.2). Catalysed by gamma-glutamyltranspeptidase / glutathione hydrolase: 110446456; gamma-glutamyltranspeptidase / glutathione hydrolase / leukotriene-C4 hydrolase: 110441473, 110443198, 110450105, 110450110, 110464276.
- R-S-Cysteinylglycine <=> S-Substituted L-cysteine. R-S-Cysteinylglycine + H2O <=> S-Substituted L-cysteine + Glycine (R04951, EC 3.4.11.1, 3.4.11.2). Catalysed by leucyl aminopeptidase: 110455391; aminopeptidase N: 110452577, 110456926, 110457967; cytosol aminopeptidase: 110462343.
- Glutathione disulfide <=> Glutathione. 2 Glutathione + NADP+ <=> Glutathione disulfide + NADPH + H+ (R00115, EC 1.8.1.7). Catalysed by glutathione reductase (NADPH): 110463621.
- Glutathione <=> 5-Oxoproline + Cys-Gly. Glutathione <=> Cys-Gly + 5-Oxoproline (R11861, EC 4.3.2.7). Catalysed by glutathione-specific gamma-glutamylcyclotransferase: 110449183, 110466344.
- Glutathione disulfide <=> Glutathione. Hydrogen peroxide + 2 Glutathione <=> Glutathione disulfide + 2 H2O (R00274, EC 1.11.1.9). Catalysed by glutathione peroxidase: 110446661, 110454349, 110454574, 110464505.
- Glutathione disulfide <=> Glutathione. Insulin + 2 Glutathione <=> Reduced insulin + Glutathione disulfide (R02824, EC 1.8.4.2). Catalysed by protein-disulfide reductase (glutathione): 110463281.
- Glutathione disulfide <=> Glutathione. Lipid hydroperoxide + 2 Glutathione <=> Lipid + Glutathione disulfide + 2 H2O (R03167, EC 1.11.1.12). Catalysed by phospholipid-hydroperoxide glutathione peroxidase: 110445160.
- Glutathione disulfide <=> Glutathione. Protein dithiol + Glutathione disulfide <=> Protein disulfide + 2 Glutathione (R03915, EC 1.8.4.2). Catalysed by protein-disulfide reductase (glutathione): 110463281.
- Glutathione disulfide <=> Glutathione. 2 Glutathione + ROOH <=> Glutathione disulfide + H2O + ROH (R12578, EC 1.11.1.27). Catalysed by peroxiredoxin 6: 110442486.
- Lc4Cer <=> IV2Fuc-Lc4Cer. GDP-L-fucose + Lc4Cer <=> GDP + IV2Fuc-Lc4Cer (R06156, EC 2.4.1.69). Catalysed by galactoside 2-L-fucosyltransferase 1/2: 110441722, 110443797, 110446355, 110446386, 110447282, 110447822, 110450057, 110450361, 110452484, 110452526, 110452548, 110452860, 110453471, 110455288, 110460015, 110464228, 110464242, 110464244, 110466462, 110466463, 110466972.
- (Gal)3 (Glc)1 (GlcNAc)1 (Cer)1 <=> Type IB glycolipid. GDP-L-fucose + G00038 <=> GDP + Type IB glycolipid (R06170, EC 2.4.1.69). Catalysed by galactoside 2-L-fucosyltransferase 1/2: 110441722, 110443797, 110446355, 110446386, 110447282, 110447822, 110450057, 110450361, 110452484, 110452526, 110452548, 110452860, 110453471, 110455288, 110460015, 110464228, 110464242, 110464244, 110466462, 110466463, 110466972.
- nLc5Cer <=> nLc6Cer. UDP-D-galactose + nLc5Cer <=> UDP + nLc6Cer (R06033, EC 2.4.1.-). Catalysed by beta-1,4-galactosyltransferase 3: 110449332.
- IV3Gala-nLc4-Cer <=> Type II B antigen. GDP-L-fucose + IV3Gala-nLc4-Cer <=> GDP + Type II B antigen (R06027, EC 2.4.1.-). Catalysed by galactoside 2-L-fucosyltransferase 1/2: 110441722, 110443797, 110446355, 110446386, 110447282, 110447822, 110450057, 110450361, 110452484, 110452526, 110452548, 110452860, 110453471, 110455288, 110460015, 110464228, 110464242, 110464244, 110466462, 110466463, 110466972.
